Pathway: Valine, leucine and isoleucine degradation - Lachnospiraceae bacterium JLR.KK008
KEGG pathway lbp00280
Organism: Lachnospiraceae bacterium JLR.KK008 (Prokaryotes > Bacteria > Clostridia > unclassified Lachnospiraceae)
Genes are placed on KEGG's reference pathway by orthology. The organism may not use every step.
Only part of this genome's gene assignments is listed here.
Class: Metabolism > Amino acid metabolism

Reactions
- (S)-2-Methylbutanoyl-CoA => 2-Methylbut-2-enoyl-CoA. (S)-2-Methylbutanoyl-CoA + Acceptor <=> 2-Methylbut-2-enoyl-CoA + Reduced acceptor (R03172, EC 1.3.8.1). Catalysed by butyryl-CoA dehydrogenase: V1224_04055.
- 2-Methylpropanoyl-CoA => 2-Methylprop-2-enoyl-CoA. 2-Methylpropanoyl-CoA + Acceptor <=> 2-Methylprop-2-enoyl-CoA + Reduced acceptor (R02661, EC 1.3.8.1). Catalysed by butyryl-CoA dehydrogenase: V1224_04055.
